Cardiolipin Biosynthesis CL(12:0/i-19:0/12:0/i-19:0) (SMP0672136)

Organism: Acinetobacter baylyi (strain ATCC 33305 / BD413 / ADP1)
Category: Metabolite Pathway / Metabolic
Propagated by homology from SMP0641389

Description:
Phospholipids are membrane components in E. coli. The major phospholipids of E. coli are phosphatidylethanolamine, phosphatidylglycerol, and cardiolipin. All phospholipids contain sn-glycerol-3-phosphate esterified with fatty acids at the sn-1 and sn-2 positions. The reaction starts from a glycerone phosphate (dihydroxyacetone phosphate) produced in glycolysis. The glycerone phosphate is transformed into an sn-glycerol 3-phosphate (glycerol 3 phosphate) by NADPH-driven glycerol-3-phosphate dehydrogenase. sn-Glycerol 3-phosphate is transformed to a 1-acyl-sn-glycerol 3-phosphate (lysophosphatidic acid). This can be achieved by an sn-glycerol-3-phosphate acyltransferase that interacts either with a long-chain acyl-CoA or with an acyl-[acp]. The 1-acyl-sn-glycerol 3-phosphate is transformed into a 1,2-diacyl-sn-glycerol 3-phosphate (phosphatidic acid) through a 1-acylglycerol-3-phosphate O-acyltransferase. This compound is then converted into a CPD-diacylglycerol through a CTP phosphatidate cytididyltransferase. CPD-diacylglycerol can be transformed either into an L-1-phosphatidylserine or an L-1-phosphatidylglycerol-phosphate through a phosphatidylserine synthase or a phosphatidylglycerophosphate synthase, respectively. The L-1-phosphatidylserine transforms into L-1-phosphatidylethanolamine through a phosphatidylserine decarboxylase. On the other hand, L-1-phosphatidylglycerol-phosphate gets transformed into an L-1-phosphatidyl-glycerol through a phosphatidylglycerophosphatase. These 2 products combine to produce a cardiolipin and an ethanolamine. The L-1 phosphatidyl-glycerol can also interact with cardiolipin synthase resulting in a glycerol and a cardiolipin.